pyrimidine deoxyribonucleotides de novo biosynthesis IV in an organism that the file does not name
Subsystem of halo_metacyc_kegg (Halo-GEM), a genome-scale metabolic model of an organism that the file does not name. It holds 5 reactions and 5 genes.

1. thymidylate synthase;5,10-methylenetetrahydrofolate:dUMP C-methyltransferase;dTMP synthase, EC 2.1.1.45
   dUMP + (-)CH2H4folate -> DIHYDROFOLATE-GLU-N + dTMP  (system)
   Genes: TD01GL002540

2. dTMP kinase;thymidylate kinase, EC 2.7.4.12, 2.7.4.13, 2.7.4.9
   ATP + dTMP -> ADP + dTDP  (system)
   Genes: TD01GL002262

3. dTDP kinase, EC 2.7.4.6
   ATP + dTDP -> ADP + dTTP  (system)
   Genes: TD01GL000661 or TD01GL003061

4. CDP reductase, EC 1.17.4.1
   CDP + Red-Thioredoxin -> dCDP + Ox-Thioredoxin + H2O  (system)
   Genes: TD01GL000136

5. dCDP kinase, EC 2.7.4.6
   ATP + dCDP -> ADP + dCTP  (system)
   Genes: TD01GL000661 or TD01GL003061